One subsystem of EMBL GEMs Veillonella seminalis ACS 216 V Col6b, a genome-scale metabolic model of Veillonella seminalis ACS 216 V Col6b: 4 reactions and 5 genes.
The model file names no subsystems; reactions are grouped by the subsystem or pathway that their identifiers have in BiGG, VMH, KEGG or MetaCyc, so a group may be only a fragment of its pathway.

reaction | equation | compartment | EC | gene rule | PMID
FRD5 | Fumarate + Menaquinol 6 => Succinate + Menaquinone 6 | cytosol | 1.3.99.1 | - | -
2-oxoglutarate synthase (rev) | 2-Oxoglutarate + Coenzyme A + H+ + Oxidized ferredoxin => CO2 + Succinyl-CoA + Reduced ferredoxin | cytosol | 1.2.7.3 | WP_006555685.1 and EO126_RS10420 | -
Pyruvate carboxylase | ATP + Bicarbonate + Pyruvate => ADP + H+ + Oxaloacetate + Phosphate | cytosol | 6.4.1.1 | WP_006555150.1 or WP_006556912.1 | -
Pyruvate dehydrogenase (dihydrolipoamide dehydrogenase) reversible | Nicotinamide adenine dinucleotide + Dihydrolipoamide => H+ + Nicotinamide adenine dinucleotide - reduced + Lipoamide | cytosol | 1.8.1.4 | EO126_RS05545 | -

Subsystem: TCA cycle